One subsystem of SRR9205826.asm1 (Gibbons-Lab/2021_microbiome_course_data), a genome-scale metabolic model of an organism or community that the file does not name: 17 reactions and 29 genes.
The model file names no subsystems; reactions are grouped by the subsystem or pathway that their identifiers have in BiGG, VMH, KEGG or MetaCyc, so a group may be only a fragment of its pathway.

reaction | equation | compartment | EC | gene rule | PMID
3-sulfino-alanine transaminase (irreversible) | 3-Sulfino-L-alanine + 2-Oxoglutarate + H+ ⇌ 3-Sulfinopyruvate + L-Glutamate | cytosol | 2.6.1.1 | k141_51_10 or k141_74_6 | -
Alanyl aminopeptidase (cys-gly) | Cys Gly + H2O → L-Cysteine + Glycine | cytosol | 3.4.11.1, 3.4.11.2, 3.4.11.23, 3.4.13.-, 3.4.13.18 | k141_107_118 or k141_23_199 or k141_29_102 or (k141_34_53 and k141_52_249) | -
Cysteine Desulfhydrase | L-Cysteine + H2O → Hydrogen sulfide + Ammonium + Pyruvate | cytosol | 4.4.1.1, 4.4.1.28, 4.4.1.8 | k141_16_28 or k141_27_63 or k141_58_15 or k141_61_16 or k141_87_56 | -
Cysteine synthase | O-Acetyl-L-serine + Hydrogen sulfide → Acetate + L-Cysteine + H+ | cytosol | 2.5.1.47, 2.5.1.65 | k141_53_9 or k141_58_15 or k141_8_120 | -
Cysteine desulfurase | L-Cysteine ⇌ L-Alanine + Sulfur | cytosol | - | k141_67_71 | -
Cysteine transaminase | 2-Oxoglutarate + L-Cysteine → L-Glutamate + Mercaptopyruvate | cytosol | 2.6.1.1, 2.6.1.3 | k141_51_10 or k141_67_365 or k141_74_6 | -
Cysteine synthase | O-Acetyl-L-serine + Hydrogen sulfide → Acetate + L-Cysteine + H+ | cytosol | 2.5.1.47, 2.5.1.65 | k141_8_120 | -
ASPA2 | 3-Sulfino-L-alanine + 2-Oxoglutarate + H+ → 3-Sulfinopyruvate + L-Glutamate | cytosol | - | k141_74_6 | -
Sulfate adenyltransferase | ATP + GTP + H2O + Sulfate → Adenosine 5'-phosphosulfate + GDP + Phosphate + Diphosphate | cytosol | 2.7.7.4 | k141_20_25 and k141_20_26 | -
Adenylyl-sulfate kinase | Adenosine 5'-phosphosulfate + ATP → ADP + H+ + 3'-Phosphoadenylyl sulfate | cytosol | 2.7.1.25 | k141_20_25 or k141_20_27 or (k141_20_25 and k141_20_26) | -
Phosphoadenylyl-sulfate reductase (thioredoxin) | 3'-Phosphoadenylyl sulfate + Reduced thioredoxin → 2 H+ + Adenosine 3',5'-bisphosphate + Sulfite + Oxidized thioredoxin | cytosol | 1.8.4.8 | k141_10_19 or k141_57_141 or k141_57_43 | -
3',5'-bisphosphate nucleotidase | H2O + Adenosine 3',5'-bisphosphate → AMP + Phosphate | cytosol | 3.1.3.7, 3.1.3.97 | k141_20_29 | -
Sulfite reductase (NADPH2) | 5 H+ + 3 NADPH + Sulfite → 3 H2O + Hydrogen sulfide + 3 NADP+ | cytosol | 1.8.1.2 | k141_29_47 or k141_41_3 | -
Serine O-acetyltransferase | Acetyl-CoA + L-Serine ⇌ O-Acetyl-L-serine + CoA | cytosol | 2.3.1.30 | k141_20_49 or k141_33_15 or k141_52_131 | -
Cysteine synthase  Thiosulfate | O-Acetyl-L-serine + Reduced thioredoxin + Thiosulfate → Acetate + L-Cysteine + H+ + Sulfite + Oxidized thioredoxin | cytosol | 2.5.1.47, 2.5.1.49, 4.2.99.8 | k141_58_15 or k141_8_120 | -
O-acetyl-L-serine sulfhydrylase | O-Acetyl-L-serine + Thiosulfate → Acetate + S-Sulfo-L-cysteine | cytosol | 2.5.1.47 | k141_103_4 or k141_8_120 | -
S-sulfo-L-cysteine sulfite lyase | 2 Reduced glutathione + S-Sulfo-L-cysteine → L-Cysteine + Oxidized glutathione + H+ + Sulfite | cytosol | - | - | -

Subsystem: Cysteine Metabolism